Cellular response to anaerobic conditions in Saccharomyces cerevisiae S288C
Subsystem of The Consensus Genome-Scale Metabolic Model of Yeast (cltorrealba/DC_dFBA_Zenteno), a genome-scale metabolic model of Saccharomyces cerevisiae S288C. It holds 3 reactions and 2 genes.

- FADH2 + fumarate <=> FAD + H+ + succinate in the cytoplasm. soluble fumarate reductase (EC 1.3.1.6), encoded by FRD1 [YEL047C]. PMID 22672422. model.S(601,351) curated (PR #222)
- FMNH2 + fumarate <=> FMN + H+ + succinate in the cytoplasm. fumarate reductase (FMN) (EC 1.3.1.6), encoded by FRD1 [YEL047C]. PMID 22672422, 12393208. MetaNetX ID curated (PR #220) | alternative MetaNetX ID MNXR99636 (PR #220) | model.S(601,767) curated (PR #222)
- fumarate + H+ + NADH => NAD + succinate in the mitochondrion. succinate:NAD+ oxidoreductase (EC 1.3.1.6), encoded by OSM1 [YJR051W]. added after new annotation (PR #142) | rxnDirection curated (PR #227)

Genes: FRD1, OSM1